SRR9220028.asm1 (Gibbons-Lab/2021_microbiome_course_data): Pyrimidine catabolism
Organism: an organism or community that the file does not name
3 reactions and 2 genes.
The model file names no subsystems; reactions are grouped by the subsystem or pathway that their identifiers have in BiGG, VMH, KEGG or MetaCyc, so a group may be only a fragment of its pathway.

1. Dihydropyrimidinase (5,6-dihydrouracil), EC 3.5.2.2
   5,6-dihydrouracil + H2O -> N-Carbamoyl-beta-alanine + H+  (cytosol)
   Genes: k141_26_110

2. B-ureidopropionase, EC 3.5.1.6
   N-Carbamoyl-beta-alanine + H2O + 2 H+ -> Beta-Alanine + CO2 + Ammonium  (cytosol)

3. Dihydrouracil dehydrogenase (NADP), EC 1.3.1.2
   5,6-dihydrouracil + NADP+ <-> H+ + NADPH + Uracil  (cytosol)
   Genes: k141_26_106